# Nucleotide metabolism - Actinomadura graeca
KEGG pathway agra01232
Organism: Actinomadura graeca (Prokaryotes > Bacteria > Actinomycetota > Actinomadura)
Derived from the reference map by orthology, which does not show that the pathway is active here.
Only part of this genome's gene assignments is listed here.
Class: Pathway map

Pyrimidine deoxyribonucleotide biosynthesis, UDP => dTTP (module M00938, partly present):
1) UDP <=> dUDP. Reaction R02018.
2) dUDP <=> dUTP. ATP + dUDP <=> ADP + dUTP (R02331, EC 2.7.4.6). Catalysed by nucleoside-diphosphate kinase: ndk (AGRA3207_001715).
3) dUTP => dUMP. dUTP + H2O <=> dUMP + Diphosphate (R02100, EC 3.6.1.23). Catalysed by dUTP diphosphatase: dut (AGRA3207_001433).
4) dUMP => dTMP. 5,10-Methylenetetrahydrofolate + dUMP + NADPH + H+ <=> Tetrahydrofolate + dTMP + NADP+ (R06613, EC 2.1.1.148). Catalysed by thymidylate synthase (FAD): thyX (AGRA3207_007839).
5) dTMP => dTDP. ATP + dTMP <=> ADP + dTDP (R02094, EC 2.7.4.9). Catalysed by dTMP kinase: tmk (AGRA3207_004600), AGRA3207_007333.
6) dTDP <=> dTTP. ATP + dTDP <=> ADP + dTTP (R02093, EC 2.7.4.6). Catalysed by nucleoside-diphosphate kinase: ndk.

Pyrimidine ribonucleotide biosynthesis, UMP => UDP/UTP,CDP/CTP (module M00052, partly present):
1) UMP <=> UDP. Reaction R00158.
2) UDP <=> UTP. ATP + UDP <=> ADP + UTP (R00156, EC 2.7.4.6). Catalysed by nucleoside-diphosphate kinase: ndk.
3) UTP => CTP. ATP + UTP + Ammonia <=> ADP + Orthophosphate + CTP (R00571, EC 6.3.4.2). Catalysed by CTP synthase: AGRA3207_006990. Alternatively: ATP + UTP + L-Glutamine + H2O <=> ADP + Orthophosphate + CTP + L-Glutamate (R00573, EC 6.3.4.2). Catalysed by CTP synthase: AGRA3207_006990.
4) CTP <=> CDP. ATP + CDP <=> ADP + CTP (R00570, EC 2.7.4.6). Catalysed by nucleoside-diphosphate kinase: ndk.

Deoxyribonucleotide biosynthesis, ADP/GDP/CDP/UDP => dATP/dGTP/dCTP/dUTP (module M00053, partly present):
1) ADP => dADP. Reaction R02017.
2) dADP <=> dATP. ATP + dADP <=> ADP + dATP (R01137, EC 2.7.4.6). Catalysed by nucleoside-diphosphate kinase: ndk.
3) New starting compound: GDP => dGDP. Reaction R02019.
4) dGDP <=> dGTP. ATP + dGDP <=> ADP + dGTP (R01857, EC 2.7.4.6). Catalysed by nucleoside-diphosphate kinase: ndk.
5) New starting compound: CDP => dCDP. Reaction R02024.
6) dCDP <=> dCTP. ATP + dCDP <=> ADP + dCTP (R02326, EC 2.7.4.6). Catalysed by nucleoside-diphosphate kinase: ndk.
7) New starting compound: UDP <=> dUDP. Reaction R02018.
8) dUDP <=> dUTP. Reaction R02331 (ndk), as in step 2 of module M00938.

Guanine ribonucleotide biosynthesis, IMP => GDP,GTP (module M00050, partly present):
1) IMP => Xanthosine 5'-phosphate. Reaction R01130.
2) Xanthosine 5'-phosphate => GMP. ATP + Xanthosine 5'-phosphate + Ammonia <=> AMP + Diphosphate + GMP (R01230, EC 6.3.5.2). Catalysed by GMP synthase (glutamine-hydrolysing): guaA (AGRA3207_004954). Alternatively: ATP + Xanthosine 5'-phosphate + L-Glutamine + H2O <=> AMP + Diphosphate + GMP + L-Glutamate (R01231, EC 6.3.5.2). Catalysed by GMP synthase (glutamine-hydrolysing): guaA.
3) GMP <=> GDP. Reaction R00332.
4) GDP <=> GTP. ATP + GDP <=> ADP + GTP (R00330, EC 2.7.4.6). Catalysed by nucleoside-diphosphate kinase: ndk.

Further reactions:
  Adenosine => Inosine. Adenosine + H2O <=> Inosine + Ammonia (R01560, EC 3.5.4.4). Catalysed by adenosine deaminase: AGRA3207_004831; purine-nucleoside/S-methyl-5'-thioadenosine phosphorylase / adenosine deaminase: pgeF (AGRA3207_006892).
  Inosine <=> Hypoxanthine. Inosine + Orthophosphate <=> Hypoxanthine + alpha-D-Ribose 1-phosphate (R01863, EC 2.4.2.1). Catalysed by purine-nucleoside phosphorylase: AGRA3207_003052; purine-nucleoside/S-methyl-5'-thioadenosine phosphorylase / adenosine deaminase: pgeF.
  Hypoxanthine => Xanthine. Hypoxanthine + NAD+ + H2O <=> Xanthine + NADH + H+ (R01768, EC 1.17.1.4). Catalysed by xanthine dehydrogenase YagT iron-sulfur-binding subunit: AGRA3207_002478, AGRA3207_004563.
  ADP <=> ATP. ATP + NDP <=> ADP + Nucleoside triphosphate (R00331, EC 2.7.4.6). Catalysed by nucleoside-diphosphate kinase: ndk.
  Guanosine <=> Guanine. Guanosine + Orthophosphate <=> Guanine + alpha-D-Ribose 1-phosphate (R02147, EC 2.4.2.1). Catalysed by purine-nucleoside phosphorylase: AGRA3207_003052; purine-nucleoside/S-methyl-5'-thioadenosine phosphorylase / adenosine deaminase: pgeF.
  Hypoxanthine => IMP. IMP + Diphosphate <=> Hypoxanthine + 5-Phospho-alpha-D-ribose 1-diphosphate (R01132, EC 2.4.2.8). Catalysed by hypoxanthine phosphoribosyltransferase: hpt (AGRA3207_004639).
  Deoxyguanosine <=> Guanine. Deoxyguanosine + Orthophosphate <=> Guanine + 2-Deoxy-D-ribose 1-phosphate (R01969, EC 2.4.2.1). Catalysed by purine-nucleoside phosphorylase: AGRA3207_003052.
  Guanine => GMP. GMP + Diphosphate <=> Guanine + 5-Phospho-alpha-D-ribose 1-diphosphate (R01229, EC 2.4.2.8). Catalysed by hypoxanthine phosphoribosyltransferase: hpt.
  Cytosine => Uracil. Cytosine + H2O <=> Uracil + Ammonia (R00974, EC 3.5.4.1). Catalysed by cytosine/creatinine deaminase: AGRA3207_007133.
  Uracil => UMP. UMP + Diphosphate <=> Uracil + 5-Phospho-alpha-D-ribose 1-diphosphate (R00966, EC 2.4.2.9). Catalysed by uracil phosphoribosyltransferase: upp (AGRA3207_004183); pyrimidine operon attenuation protein / uracil phosphoribosyltransferase: pyrR (AGRA3207_006800).
  Cytidine => Uridine. Cytidine + H2O <=> Uridine + Ammonia (R01878, EC 3.5.4.5). Catalysed by cytidine deaminase: AGRA3207_003073.
  dUMP => dUDP. ATP + dUMP <=> ADP + dUDP (R02098, EC 2.7.4.9). Catalysed by dTMP kinase: tmk, AGRA3207_007333.
  Deoxycytidine => Deoxyuridine. Deoxycytidine + H2O <=> Deoxyuridine + Ammonia (R02485, EC 3.5.4.5). Catalysed by cytidine deaminase: AGRA3207_003073.
  Adenosine <=> AMP. ATP + Adenosine <=> ADP + AMP (R00185, EC 2.7.1.20). Catalysed by adenosine kinase: AGRA3207_006721.
  Adenosine <=> Adenine. Adenosine + Orthophosphate <=> Adenine + alpha-D-Ribose 1-phosphate (R01561, EC 2.4.2.1). Catalysed by purine-nucleoside phosphorylase: AGRA3207_003052; purine-nucleoside/S-methyl-5'-thioadenosine phosphorylase / adenosine deaminase: pgeF.
  Xanthine => Xanthosine 5'-phosphate. Xanthosine 5'-phosphate + Diphosphate <=> Xanthine + 5-Phospho-alpha-D-ribose 1-diphosphate (R02142, EC 2.4.2.8). Catalysed by hypoxanthine phosphoribosyltransferase: hpt.
  Xanthosine <=> Xanthine. Xanthosine + Orthophosphate <=> Xanthine + alpha-D-Ribose 1-phosphate (R02297, EC 2.4.2.1). Catalysed by purine-nucleoside phosphorylase: AGRA3207_003052.
  XTP => Xanthosine 5'-phosphate. XTP + H2O <=> Xanthosine 5'-phosphate + Diphosphate (R02720, EC 3.6.1.66). Catalysed by XTP/dITP diphosphohydrolase: rdgB (AGRA3207_002600).
  dIDP <=> dITP. ATP + dIDP <=> ADP + dITP (R03530, EC 2.7.4.6). Catalysed by nucleoside-diphosphate kinase: ndk.
  dITP => 2'-Deoxyinosine 5'-phosphate. dITP + H2O <=> 2'-Deoxyinosine 5'-phosphate + Diphosphate (R03531, EC 3.6.1.66). Catalysed by XTP/dITP diphosphohydrolase: rdgB.
  Deoxyinosine <=> Hypoxanthine. Deoxyinosine + Orthophosphate <=> Hypoxanthine + 2-Deoxy-D-ribose 1-phosphate (R02748, EC 2.4.2.1). Catalysed by purine-nucleoside phosphorylase: AGRA3207_003052.
  IDP <=> ITP. ATP + IDP <=> ADP + ITP (R00722, EC 2.7.4.6). Catalysed by nucleoside-diphosphate kinase: ndk.
  Deoxyadenosine => Deoxyinosine. Deoxyadenosine + H2O <=> Deoxyinosine + Ammonia (R02556, EC 3.5.4.4). Catalysed by adenosine deaminase: AGRA3207_004831.
  Deoxyadenosine <=> Adenine. Deoxyadenosine + Orthophosphate <=> Adenine + 2-Deoxy-D-ribose 1-phosphate (R02557, EC 2.4.2.1). Catalysed by purine-nucleoside phosphorylase: AGRA3207_003052.

Modules complete in this genome:
  Adenine ribonucleotide biosynthesis, IMP => ADP,ATP (M00049)
